One subsystem of Path2Models BMID000000140299, a genome-scale metabolic model of Legionella pneumophila (strain Corby): 1 reaction and 3 genes.
The model assigns no subsystems; reactions are grouped by the KEGG pathway of their KEGG reaction, so a group may be only a fragment of its pathway. Arrows are two-way because the pipeline did not curate directions.

- 2-oxoglutarate + L-tyrosine zwitterion <-> 3-(4-hydroxyphenyl)pyruvate + L-glutamate in the intracellular. L-tyrosine:2-oxoglutarate aminotransferase (EC 2.6.1.1, 2.6.1.5, 2.6.1.57, 2.6.1.9), encoded by LPC_0093 or LPC_0665 or LPC_1481.

Subsystem: Novobiocin biosynthesis